Plant polysaccharide degradation in Bifidobacterium pseudocatenulatum DSM 20438
Subsystem of AGORA 1.03 Bifidobacterium pseudocatenulatum DSM 20438, a genome-scale metabolic model of Bifidobacterium pseudocatenulatum DSM 20438. It holds 11 reactions and 8 genes.

- Arabinotriose + 2 H2O → 3 L-arabinose in the extracellular space. arabinotriose arabinosidase, encoded by 547043.6.peg.108 or 547043.6.peg.1701 or 547043.6.peg.752.
- Arabinoxylan, 30 xyl_D, 18 arab_L, 3 gal, 3 glc_D + 53 H2O → 18 L-arabinose + 3 D-Galactose + 3 D-glucose + 30 aldehydo-D-xylose in the extracellular space. Arabinoxylan degradation, gut microbiota specific, no gene assigned.
- 2 H2O + Kestose (2 fru, 1 glc inulin-type fructo-oligosaccharide) → 2 D-Fructose + D-glucose in the extracellular space. Beta-2-1 fructan degradation, extracellular, no gene assigned.
- 4 H2O + Kestopentaose (4 fru, 1 glc inulin-type fructo-oligosaccharide) → 4 D-Fructose + D-glucose in the extracellular space. Beta-2-1 fructan degradation, extracellular, no gene assigned.
- 3 H2O + Kestotetraose (3 fru, 1 glc inulin-type fructo-oligosaccharide) → 3 D-Fructose + D-glucose in the extracellular space. Beta-2-1 fructan degradation, extracellular, no gene assigned.
- H2O + mannotriose (beta-1,4) ⇌ D-Galactose + Melibiose in the cytosol. Alpha-galactosidase (EC 3.2.1.22), encoded by 547043.6.peg.1705 or 547043.6.peg.1859.
- H2O + Stachyose ⇌ D-Galactose + Raffinose in the cytosol. a-galactosidase (stachyose), encoded by 547043.6.peg.1705 or 547043.6.peg.1859.
- H2O + Raffinose → D-Galactose + Sucrose in the cytosol. Raffinose galactohydrolase (EC 3.2.1, 3.2.1.22), encoded by 547043.6.peg.1705 or 547043.6.peg.1859.
- H2O + Sucrose → D-Fructose + D-glucose in the cytosol. sucrose hydrolyzing enzyme (EC 2.4.1.10, 2.4.1.4, 2.4.1.9), encoded by 547043.6.peg.1864 or 547043.6.peg.828.
- H2O + Raffinose → D-Fructose + Melibiose in the cytosol. raffinose hydrolyzing enzyme (EC 3.2.1.26), encoded by 547043.6.peg.695.
- H2O + Melibiose → D-Galactose + D-glucose in the cytosol. a-galactosidase (melibiose) (EC 3.2.1.22), encoded by 547043.6.peg.1705 or 547043.6.peg.1859.

Genes: 547043.6.peg.108, 547043.6.peg.1701, 547043.6.peg.752, 547043.6.peg.1705, 547043.6.peg.1859, 547043.6.peg.695, 547043.6.peg.1864, 547043.6.peg.828